iJL197 (jclachance/iJL208): Amino acid salvage
Organism: an organism or community that the file does not name
17 reactions and 7 genes.

reaction | equation | compartment | EC | gene rule | PMID
aminopeptidase | L-alanyl-L-aspartate + H2O <=> L-Alanine + L-Aspartate | cytosol | - | Mfl056 or (pepA and pepA and pepA) or map or Mfl241 or Mfl379 | -
aminopeptidase | H2O + met-L-ala-L <=> L-Alanine + L-Methionine | cytosol | - | Mfl056 or (pepA and pepA and pepA) or map or Mfl241 or Mfl379 | -
aminopeptidase | ala-L-gln-L + H2O <=> L-Alanine + L-Glutamine | cytosol | - | Mfl056 or (pepA and pepA and pepA) or map or Mfl241 or Mfl379 | -
aminopeptidase | ala-L-glu-L + H2O <=> L-Alanine + L-Glutamate | cytosol | - | Mfl056 or (pepA and pepA and pepA) or map or Mfl241 or Mfl379 | -
aminopeptidase | L-alanylglycine + H2O <=> L-Alanine + Glycine | cytosol | - | Mfl056 or (pepA and pepA and pepA) or map or Mfl241 or Mfl379 | -
aminopeptidase | Alanylhistidine + H2O <=> L-Alanine + L-Histidine | cytosol | - | Mfl056 or (pepA and pepA and pepA) or map or Mfl241 or Mfl379 | -
aminopeptidase | N-L-Alanyl-L-leucine + H2O <=> L-Alanine + L-Leucine | cytosol | - | Mfl056 or (pepA and pepA and pepA) or map or Mfl241 or Mfl379 | -
aminopeptidase | N-L-alanyl-L-threonine + H2O <=> L-Alanine + L-Threonine | cytosol | - | Mfl056 or (pepA and pepA and pepA) or map or Mfl241 or Mfl379 | -
aminopeptidase | glycyl-L-glutamic acid + H2O <=> L-Glutamate + Glycine | cytosol | - | Mfl056 or (pepA and pepA and pepA) or map or Mfl241 or Mfl379 | -
aminopeptidase | N-Glycyl-L-methionine + H2O <=> Glycine + L-Methionine | cytosol | - | Mfl056 or (pepA and pepA and pepA) or map or Mfl241 or Mfl379 | -
aminopeptidase | N-glycyl-L-aspartic acid + H2O <=> L-Aspartate + Glycine | cytosol | - | Mfl056 or (pepA and pepA and pepA) or map or Mfl241 or Mfl379 | -
aminopeptidase | L-Proline, 1-glycyl- + H2O <=> Glycine + L-Proline | cytosol | - | Mfl056 or (pepA and pepA and pepA) or map or Mfl241 or Mfl379 | -
aminopeptidase | glycyl-L-asparagine + H2O <=> L-Asparagine + Glycine | cytosol | - | Mfl056 or (pepA and pepA and pepA) or map or Mfl241 or Mfl379 | -
aminopeptidase | L-Glycylglutamine + H2O <=> L-Glutamine + Glycine | cytosol | - | Mfl056 or (pepA and pepA and pepA) or map or Mfl241 or Mfl379 | -
glycine hydroxymethyltransferase, reversible | L-Serine + 5,6,7,8-Tetrahydrofolate <=> Glycine + H2O + 5,10-Methylenetetrahydrofolate | cytosol | 2.1.2.1 | glyA | -
membrane alanyl aminopeptidase | Cys-Gly + H2O <=> L-Cysteine + Glycine | cytosol | - | - | -
pyrroline-5-carboxylate reductase | 1-Pyrroline-5-carboxylate + 2 H+ + Nicotinamide adenine dinucleotide phosphate - reduced => Nicotinamide adenine dinucleotide phosphate + L-Proline | cytosol | 1.5.1.2 | Mfl045 | -